Ascorbate and aldarate metabolism in Phycisphaera mikurensis (strain NBRC 102666 / KCTC 22515 / FYK2301M01)
Subsystem of Path2Models BMID000000140333, a genome-scale metabolic model of Phycisphaera mikurensis (strain NBRC 102666 / KCTC 22515 / FYK2301M01). It holds 4 reactions and 5 genes.
The model assigns no subsystems; reactions are grouped by the KEGG pathway of their KEGG reaction, so a group may be only a fragment of its pathway. Arrows are two-way because the pipeline did not curate directions.

1. L-ribulose-5-phosphate 4-epimerase, EC 5.1.3.4
   D-xylulose 5-phosphate(2-) <=> L-ribulose 5-phosphate(2-)  (intracellular)
   Genes: PSMK_29880

2. L-Gulono-1,4-lactone lactonohydrolase, EC 3.1.1.17, 3.1.1.25
   H2O + L-gulono-1,4-lactone <=> H(+) + L-gulonate  (intracellular)
   Genes: PSMK_09330 or PSMK_30810

3. UDP-glucose:NAD+ 6-oxidoreductase, EC 1.1.1.22
   H2O + UDP-D-glucose(2-) + 2 NAD(+) <=> 3 H(+) + 2 NADH(2-) + UDP-alpha-D-glucuronate(3-)  (intracellular)
   Genes: PSMK_01450

4. L-galactose:NAD+ 1-oxidoreductase, EC 1.1.1.122, 1.1.1.316
   H(+) + NADH(2-) + L-galactono-1,4-lactone <=> L-galactopyranose + NAD(+)  (intracellular)
   Genes: PSMK_16330